Membrane Lipid Metabolism in an organism or community that the file does not name
Subsystem of Co-Culture Model (esig626/Metabolic_Networks), a genome-scale metabolic model of an organism or community that the file does not name. It holds 3 reactions.
The model file names no subsystems; reactions are grouped by the subsystem or pathway that their identifiers have in BiGG, VMH, KEGG or MetaCyc, so a group may be only a fragment of its pathway.

- 2 Acetyl-CoA <=> Acetoacetyl-CoA + Coenzyme A in the cytoplasm. Acetyl-CoA C-acetyltransferase (EC 2.3.1.9), no gene assigned.
- Acetyl-CoA + ATP C10H12N5O13P3 + Bicarbonate <=> ADP C10H12N5O10P2 + H+ + Malonyl CoA C24H33N7O19P3S + Phosphate in the cytoplasm. Acetyl-CoA carboxylase (EC 6.4.1.2), no gene assigned.
- ACP + Malonyl CoA C24H33N7O19P3S <=> Coenzyme A + Malonyl-[acyl-carrier protein] in the cytoplasm. Malonyl-CoA-ACP transacylase (EC 2.3.1.-, 2.3.1.0, 2.3.1.39), no gene assigned.